# Phospholipid Biosynthesis CL(15:0/15:0/15:1(11Z)/27:1(9Z)) (PW760642)

Organism: Escherichia coli
Category: Metabolic

## Description
Phospholipids are membrane components in E. coli. The major phospholipids of E. coli are phosphatidylethanolamine, phosphatidylglycerol and cardiolipin. All phospholipids contain sn-glycerol-3-phosphate esterified with fatty acids at the sn-1 and sn-2 positions. The reaction starts from a glycerone phosphate (dihydroxyacetone phosphate) produced in glycolysis. The glycerone phosphate is transformed to a sn-glycerol 3-phosphate (glycerol 3 phosphate) by NADPH driven glycerol-3-phosphate dehydrogenase. Sn-glycerol 3-phosphate is transformed to a 1-acyl-sn-glycerol 3-phosphate(1-oleyl-2-lyso-phosphatidate , 1-palmitoylglycerol 3-phosphate , 1-stearoyl-sn-glycerol 3-phosphate). This can be achieve by a sn-glycerol-3-phosphate 1-0-acyltransferase that interacts either with a long-chain acyl-CoA or with an acyl-[acp]. The 1-acyl-sn-glycerol 3-phosphate is transformed into a 1,2-diacyl-sn-glycerol 3-phosphate through a 1-acylglycerol-3-phosphate O-acyltransferase. This compound is then converted into a CPD-diacylglycerol through a CTP (phosphatidate cytididyltransferase. CPD-diacylglycerol can be transformed either to a L-1-phosphatidylserine or a L-1-phosphatidylglycerol-phosphate through a phosphatidylserine synthase or a phosphatidylglycerophosphate synthase respectively. The L-1-phosphatidylserine transforms into L-1-phosphatidylethanolamine through a phosphatidylserine decarboxylase, o the other hand L-1-phosphatidylglycerol-phosphate gets transformed into a L-1-phosphatidyl-glycerol through a phosphatidylglycerophosphatase. These 2 products combines produce a cardiolipin and a ethanolamine. The L-1 phosphatidyl-glycerol can also interact with cardiolipin synthase resulting in a glycerol and a cardiolipin.

## Reactions among these elements
1. DG(15:0/15:0/0:0) + Hydrogen Ion + Cytidine triphosphate => CDP-DG(15:0/15:0) + Pyrophosphate; enzyme: CDP-diglyceride synthetase (cdsA)
2. CDP-DG(15:0/15:0) + L-Serine => Cytidine monophosphate + Hydrogen Ion + PS(15:0/15:0); enzyme: phosphatidylserine synthase (pssA)
3. PS(15:0/15:0) + Hydrogen Ion => Carbon dioxide + PE(15:0/15:0); enzyme: phosphatidylserine decarboxylase (psd)
4. Dihydroxyacetone phosphate + Hydrogen Ion + NADPH => NADP + Glycerol 3-phosphate; enzyme: glycerol-3-phosphate dehydrogenase (aerobic) (gpsA)
5. CDP-DG(15:0/15:0) + Glycerol 3-phosphate => PGP(15:0/15:0) + Hydrogen Ion + Cytidine monophosphate; enzyme: CDP-diacylglycerol--glycerol-3-phosphate 3-phosphatidyltransferase, phosphatidylglycerophosphate synthase (pgsA)
6. PGP(15:0/15:0) + Water => PG(15:0/15:0) + Phosphate; enzyme: phosphatidylglycerophosphatase  (pgpB, pgpA)
7. Pentadecanoyl-CoA + Glycerol 3-phosphate => Coenzyme A + LysoPA(15:0/0:0); enzyme: Glycerol-3-phosphate acyltransferase, glycerol-3-phosphate acyltransferase (plsB)

## Proteins
Glycerol-3-phosphate dehydrogenase [NAD(P)+] (gpsA, P0A6S7); Glycerol-3-phosphate acyltransferase (plsB, P0A7A7); 1-acyl-sn-glycerol-3-phosphate acyltransferase (plsC, P26647); Phosphatidate cytidylyltransferase (cdsA, P0ABG1); CDP-diacylglycerol--serine O-phosphatidyltransferase (pssA, P23830); Phosphatidylserine decarboxylase proenzyme (psd, P0A8K1); CDP-diacylglycerol--glycerol-3-phosphate 3-phosphatidyltransferase (pgsA, P0ABF8); Phosphatidylglycerophosphatase B (pgpB, P0A924); Phosphatidylglycerophosphatase A (pgpA, P18200); Cardiolipin synthase C (clsC, P75919)

## Metabolites
Carbon dioxide; CDP-DG(15:0/15:0); Coenzyme A; Cytidine monophosphate; Cytidine triphosphate; DG(15:0/15:0/0:0); Dihydroxyacetone phosphate; Ethanolamine; Glycerol 3-phosphate; Hydrogen Ion; L-Serine; LysoPA(15:0/0:0); NADP; NADPH; PE(15:0/15:0); Pentadecanoyl-CoA; PG(15:0/15:0); PGP(15:0/15:0); Phosphate; PS(15:0/15:0); Pyrophosphate; Water

## References
PMID 26443744